KBase model GCF_000493735.1, a genome-scale metabolic model of Carnobacterium inhibens subsp. gilichinskyi: subsystems with one or two reactions
The model file names no subsystems; reactions are grouped by the subsystem or pathway that their identifiers have in BiGG, VMH, KEGG or MetaCyc, so a group may be only a fragment of its pathway.

S-adenosyl-L-methionine cycle I
1. S-ribosylhomocysteine lyase (rxn05958_c0), EC 4.4.1.21
   S-Ribosylhomocysteine => Homocysteine + 4-5-dihydroxy-2-3-pentanedione  (cytosol)
   Genes: Q783_RS09570 and Q783_RS03675

(aminomethyl)phosphonate degradation
1. diphosphate phosphohydrolase (rxn00001_c0), EC 3.6.1.1
   H2O + PPi => 2 Phosphate + H+  (cytosol)
   Genes: Q783_RS05540

Methionine Metabolism
1. L-Serine hydro-lyase (adding homocysteine) (rxn00953_c0), EC 4.2.1.22
   L-Serine + Homocysteine <=> H2O + Cystathionine  (cytosol)
   Genes: Q783_RS02400

Cysteine Metabolism
1. O3-acetyl-L-serine:thiosulfate 2-amino-2-carboxyethyltransferase (reducing, L-cysteine-forming) (rxn05733_c0), EC 2.5.1.47, 2.5.1.49
   H2S2O3 + O-Acetyl-L-serine + trdrd => Acetate + H+ + Sulfite + L-Cysteine + trdox  (cytosol)
   Genes: Q783_RS00610

Taurine and hypotaurine metabolism
1. ATP:acetate phosphotransferase (rxn00225_c0), EC 2.7.2.1, 2.7.2.15
   ATP + Acetate <=> ADP + Acetylphosphate  (cytosol)
   Genes: Q783_RS03835
2. acetyl-CoA:phosphate acetyltransferase (rxn00173_c0), EC 2.3.1.8
   Phosphate + Acetyl-CoA <=> CoA + Acetylphosphate  (cytosol)
   Genes: Q783_RS08355

Transport, Vacuolar
1. H2Ot5 (rxn05319_c0)
   H2O [cytosol] => H2O [extracellular space]
2. GLUt2 (rxn05297_c0)
   L-Glutamate [extracellular space] + H+ [extracellular space] <=> L-Glutamate [cytosol] + H+ [cytosol]
   Genes: Q783_RS09230 and Q783_RS08540

Inositol phosphate metabolism
1. 1D-myo-Inositol 1-phosphate phosphohydrolase (rxn00881_c0), EC 3.1.3.25
   H2O + Inositol 1-phosphate => Phosphate + L-Inositol  (cytosol)
   Genes: Q783_RS04070
2. 1D-myo-Inositol 4-phosphate phosphohydrolase (rxn00882_c0), EC 3.1.3.25
   H2O + Inositol 4-phosphate => Phosphate + L-Inositol  (cytosol)
   Genes: Q783_RS04070

Purine and Pyrimidine Biosynthesis
1. dihydroorotic acid (menaquinone-8) (rxn08336_c0), EC 1.3.3.1
   S-Dihydroorotate + Menaquinone 8 => Orotate + Menaquinol 8  (cytosol)
   Genes: Q783_RS05460

Phenylalanine metabolism
1. acetaldehyde:NAD+ oxidoreductase (CoA-acetylating) (rxn00171_c0), EC 1.2.1.10
   NAD + CoA + Acetaldehyde <=> NADH + Acetyl-CoA + H+  (cytosol)
   Genes: Q783_RS03035
2. L-Phenylalanine:2-oxoglutarate aminotransferase (rxn00493_c0), EC 2.6.1.1, 2.6.1.5, 2.6.1.57
   L-Glutamate + Phenylpyruvate => 2-Oxoglutarate + L-Phenylalanine  (cytosol)

Fatty Acid Degradation
1. Acetyl-CoA:acetyl-CoA C-acetyltransferase (rxn00178_c0), EC 2.3.1.9
   2 Acetyl-CoA <=> CoA + Acetoacetyl-CoA  (cytosol)
   Genes: Q783_RS06090 or Q783_RS06090
2. Fatty acid oxidation (double bond on even num. carbon), peroxisomal (rxn09468_c0)
   8 NADH + NADP + 9 Acetyl-CoA + 8 H2O2 + 8 H+ => 8 H2O + 8 NAD + NADPH + 8 O2 + 8 CoA + Octadecenoyl-CoA  (cytosol)

poly(ribitol phosphate) wall teichoic acid biosynthesis I (B. subtilis)
1. UDP-N-acetyl-D-mannosamine:N-acetyl-beta-D-glucosaminyldiphosphoundecaprenol beta-1,4-N-acetylmannosaminyltransferase (rxn03852_c0), EC 2.4.1.187
   UDP-N-acetyl-D-mannosamine + Undecaprenyl diphospho N-acetyl-glucosamine <=> UDP + N-Acetyl-beta-D-mannosaminyl-1,4-N-acetyl-D- glucosaminyldiphosphoundecaprenol  (cytosol)
   Genes: Q783_RS07005 and Q783_RS06870

glycerol degradation I
1. glycerol transport in/out via diffusion reversible (rxn05581_c0)
   Glycerol [cytosol] <=> Glycerol [extracellular space]
   Genes: Q783_RS06680

Butirosin and neomycin biosynthesis
1. FMNH2:NAD+ oxidoreductase (rxn03974_c0), EC 1.5.1.-, 1.5.1.29, 1.5.1.39
   NADH + FMN + 2 H+ => NAD + FMNH2  (cytosol)
   Genes: Q783_RS07415

Teichoic acid biosynthesis
1. trans-hexaprenyltranstransferase (rxn03891_c0), EC 2.5.1.-, 2.5.1.30
   Isopentenyldiphosphate + all-trans-Hexaprenyl diphosphate => PPi + H+ + all-trans-Heptaprenyl diphosphate  (cytosol)
   Genes: Q783_RS10920 and Q783_RS10925

superpathway of phospholipid biosynthesis I (bacteria)
1. acyl-CoA:sn-glycerol-3-phosphate 1-O-acyltransferase (rxn10204_c0), EC 2.3.1.15
   Glycerol-3-phosphate + strcoa => CoA + 1-octadecanoyl-sn-glycerol 3-phosphate  (cytosol)
   Genes: Q783_RS04375 and Q783_RS05565

Carbon fixation in photosynthetic organisms
1. Sedoheptulose 1,7-bisphosphate D-glyceraldehyde-3-phosphate-lyase (rxn01334_c0), EC 4.1.2.-, 4.1.2.13
   Sedoheptulose 1,7-bisphosphate <=> Glycerone-phosphate + D-Erythrose4-phosphate  (cytosol)
   Genes: Q783_RS01035 or Q783_RS09315
2. D-Fructose 6-phosphate:D-glyceraldehyde-3-phosphate glycolaldehyde transferase (rxn00785_c0), EC 2.2.1.1
   D-fructose-6-phosphate + Glyceraldehyde3-phosphate <=> D-Xylulose5-phosphate + D-Erythrose4-phosphate  (cytosol)
   Genes: Q783_RS04790

Peptidoglycan Metabolism
1. Undecaprenyl-diphospho-N-acetylmuramoyl-(N-acetylglucosamine)- (rxn03406_c0), EC 6.3.1.2
   ATP + NH3 + Undecaprenyl-diphospho-N-acetylmuramoyl-(N-acetylglucosamine)-L-alanyl-D-glutamyl-L-lysyl-D-alanyl-D-alanine => ADP + Phosphate + H+ + Undecaprenyl-diphospho-N-acetylmuramoyl-(N-acetylglucosamine)-L-alanyl-D-glutaminyl-L-lysyl-D-alanyl-D-alanine  (cytosol)
   Genes: Q783_RS05855 and Q783_RS05865

Synthesis and degradation of ketone bodies
1. acetyl-CoA:acetoacetyl-CoA C-acetyltransferase (thioester-hydrolysing, carboxymethyl-forming) (rxn01454_c0), EC 2.3.3.10, 4.1.3.5
   H2O + Acetyl-CoA + Acetoacetyl-CoA => CoA + H+ + HMG-CoA  (cytosol)
   Genes: Q783_RS08680

Transport, periplasmatic
1. Uridine permease (rxn05199_c0)
   H+ [extracellular space] + Uridine [extracellular space] <=> H+ [cytosol] + Uridine [cytosol]
   Genes: Q783_RS09840
2. cellobiose transport via PEP:Pyr PTS (rxn05518_c0)
   Phosphoenolpyruvate [cytosol] + CELB [extracellular space] <=> Pyruvate [cytosol] + cellobiose 6-phoshate [cytosol]
   Genes: (Q783_RS08715 and Q783_RS11765 and Q783_RS11745 and Q783_RS06210 and Q783_RS06205 and Q783_RS08695 and Q783_RS10060) or Q783_RS08700

Lipoic acid metabolism
1. ATP:lipoate adenylyltransferase (rxn07584_c0), EC 2.7.7.63
   ATP + Lipoate <=> PPi + Lipoyl-AMP  (cytosol)
   Genes: Q783_RS03265

superoxide radicals degradation
1. Superoxide:superoxide oxidoreductase (rxn00206_c0), EC 1.15.1.1
   2 H+ + 2 O2- => O2 + H2O2  (cytosol)
   Genes: Q783_RS06045

Lysine degradation
1. 6-Amino-2-oxohexanoate cyclation (rxn02916_c0)
   2-Oxo-6-aminocaproate => H2O + H+ + delta1-Piperideine-2-carboxylate  (cytosol)
2. Butanoyl-CoA:(acceptor) 2,3-oxidoreductase (rxn00868_c0), EC 1.3.1.44, 1.3.8.1
   NADH + H+ + Crotonyl-CoA => NAD + Butyryl-CoA  (cytosol)
   Genes: Q783_RS09455 and Q783_RS09920

rubber biosynthesis
1. Farnesyl diphosphate:Isopentenyl diphosphate farnesyl cistransferase (rxn03843_c0), EC 2.5.1.-
   Isopentenyldiphosphate + Farnesyldiphosphate => PPi + H+ + trans,trans,cis-Geranylgeranyl diphosphate  (cytosol)
   Genes: Q783_RS04840 and Q783_RS08730

Alanine and Aspartate Metabolism
1. D-Amino acid dehydrogenase (rxn08291_c0), EC 1.4.99.1
   H2O + FAD + H+ + D-Alanine <=> NH3 + Pyruvate + FADH2  (cytosol)
   Genes: Q783_RS00920

glycerol degradation V
1. Phosphoenolpyruvate:glycerone phosphotransferase (rxn00745_c0), EC 2.7.1.121
   Phosphoenolpyruvate + Glycerone <=> Pyruvate + Glycerone-phosphate  (cytosol)
   Genes: Q783_RS00270 or Q783_RS00270 or Q783_RS00275 or Q783_RS00280

heterolactic fermentation
1. rxn11040 (rxn11040_c0), EC 1.1.1.343, 1.1.1.44
   NAD + 6-Phospho-D-gluconate <=> NADH + CO2 + D-Ribulose5-phosphate  (cytosol)
   Genes: Q783_RS02885 and Q783_RS09360

ATP biosynthesis
1. F(1)-ATPase (rxn10042_c0), EC 3.6.3.14, 7.1.2.2
   ADP [cytosol] + Phosphate [cytosol] + 4 H+ [extracellular space] <=> H2O [cytosol] + ATP [cytosol] + 3 H+ [cytosol]
   Genes: Q783_RS07575 and Q783_RS07580 and Q783_RS07590 and Q783_RS07595 and Q783_RS07585

Carbohydrates and related molecules
1. 6-phospho-beta-glucosidase (rxn09992_c0)
   H2O + Salicin-6P => D-glucose-6-phosphate + Saligenin  (cytosol)
   Genes: Q783_RS00655 and Q783_RS11750 and Q783_RS00650 and Q783_RS10240 and Q783_RS04025

Transport, extracellular
1. L-lactate reversible transport via proton symport (rxn05602_c0)
   H+ [extracellular space] + L-Lactate [extracellular space] <=> H+ [cytosol] + L-Lactate [cytosol]
   Genes: Q783_RS05365
2. calcium transport in/out via proton antiporter (rxn05514_c0), EC 2.A.19.-.-
   Ca2+ [extracellular space] + H+ [cytosol] => Ca2+ [cytosol] + H+ [extracellular space]

aerobic respiration I (cytochrome c)
1. dihydronicotinamide adenine dinucleotide-coenzyme Q reductase (rxn08975_c0), EC 1.6.5.2, 1.6.5.3, 1.6.5.9
   NADH + H+ + Ubiquinone-8 => NAD + Ubiquinol-8  (cytosol)
   Genes: Q783_RS09510 and Q783_RS03370

ophiobolin F biosynthesis
1. geranylgeranyl-diphosphate:isopentenyl-diphosphate transtransferase (rxn05287_c0), EC 2.5.1.81
   Isopentenyldiphosphate + Geranylgeranyl diphosphate => PPi + H+ + pendp  (cytosol)
   Genes: Q783_RS10925 or Q783_RS10920

enterobacterial common antigen biosynthesis
1. UDP-N-acetyl-D-glucosamine:undecaprenyl-phosphate N-acetyl-D-glucosamine phosphotransferase (rxn08040_c0), EC 2.7.8.33
   UDP-N-acetylglucosamine + Undecaprenylphosphate <=> UMP + Undecaprenyl diphospho N-acetyl-glucosamine  (cytosol)
   Genes: Q783_RS01290

Quinone Biosynthesis
1. PPTT (rxn03892_c0), EC 2.5.1.-, 2.5.1.33
   Isopentenyldiphosphate + pendp => PPi + H+ + all-trans-Hexaprenyl diphosphate  (cytosol)
   Genes: Q783_RS10925 or Q783_RS10920

Channel-type facilitator
1. potassium transport out via proton antiport (rxn05596_c0), EC 2.A.37.-.-
   H+ [extracellular space] + K+ [cytosol] <=> H+ [cytosol] + K+ [extracellular space]
   Genes: (Q783_RS01835 and Q783_RS03390) or Q783_RS08305 or (Q783_RS01830 and Q783_RS08300 and Q783_RS03955)

Nucleotide Metabolism
1. adenylate kinase (Inorganic triphosphate) (rxn10052_c0)
   AMP + Triphosphate <=> ADP + PPi  (cytosol)
   Genes: Q783_RS10685

superpathway of histidine, purine, and pyrimidine biosynthesis
1. (S)-dihydroorotate:quinone oxidoreductase (rxn08335_c0), EC 1.3.3.1, 1.3.5.2
   S-Dihydroorotate + Ubiquinone-8 => Orotate + Ubiquinol-8  (cytosol)
   Genes: Q783_RS05460

Transport, Outer Membrane Porin
1. Potassium uptake (rxn05206_c0), EC 1.A.1.-.-
   K+ [extracellular space] <=> K+ [cytosol]
   Genes: Q783_RS02695

sedoheptulose bisphosphate bypass
1. ATP:Sedoheptulose 7-phosphate 1-phosphotransferase (rxn01343_c0), EC 2.7.1.11
   ATP + Sedoheptulose7-phosphate <=> ADP + H+ + Sedoheptulose 1,7-bisphosphate  (cytosol)
   Genes: Q783_RS04495

pentose phosphate pathway (oxidative branch) I
1. D-glucose-6-phosphate:NADP+ 1-oxidoreductase (rxn00604_c0), EC 1.1.1.363, 1.1.1.49
   NADP + D-glucose-6-phosphate <=> NADPH + H+ + 6-phospho-D-glucono-1-5-lactone  (cytosol)
   Genes: Q783_RS06060

superpathway of branched chain amino acid biosynthesis
1. ketol-acid reductoisomerase (2-Acetolactate) (rxn08764_c0), EC 1.1.1.86
   NADPH + H+ + 2-Aceto-2-hydroxybutanoate => NADP + 2,3-Dihydroxy-3-methylvalerate  (cytosol)

superpathway of chorismate metabolism
1. GTP 7,8-8,9-dihydrolase (rxn00299_c0), EC 3.5.4.16
   H2O + GTP => Formate + H+ + 7,8-Dihydroneopterin 3'-triphosphate  (cytosol)
2. 1,4-dihydroxy-2-naphthoate octaprenyltransferase (rxn08333_c0), EC 2.5.1.74
   1-4-Dihydroxy-2-naphthoate + Farnesylfarnesylgeraniol => CO2 + PPi + 2-Demethylmenaquinol 8  (cytosol)

Fatty Acid Metabolism
1. stearoyl-CoA desaturase (n-C18:0CoA -> n-C18:1CoA) (rxn09458_c0)
   2 H2O + NADP + Octadecenoyl-CoA => NADPH + O2 + 2 H+ + strcoa  (cytosol)

L-lysine biosynthesis I
1. L-Aspartate-4-semialdehyde hydro-lyase (adding pyruvate and cyclizing) (rxn01644_c0), EC 4.2.1.52
   Pyruvate + L-Aspartate4-semialdehyde => 2 H2O + H+ + Dihydrodipicolinate  (cytosol)

L-leucine degradation I
1. 4-methyl-2-oxopentanoate:NAD+ oxidoreductase (CoA-mehtylpropanoylating) (rxn01207_c0), EC 1.2.1.25
   NADH + CO2 + Isovaleryl-CoA => NAD + CoA + 4MOP  (cytosol)

Valine, leucine and isoleucine biosynthesis
1. (R)-2,3-Dihydroxy-3-methylpentanoate hydro-lyase (rxn03437_c0), EC 4.2.1.9
   2,3-Dihydroxy-3-methylvalerate => H2O + 3MOP  (cytosol)